One subsystem of Arnold2014_WT_Cntl_Loopless_Rmax (HAHerrmann/FluxSamplingCol0Fum2), a genome-scale metabolic model of Arabidopsis thaliana: 5 reactions and 11 genes.

1. Asp aminotransferase, EC 2.6.1.1
   Oxaloacetate + Glutamate <-> Aspartate + alpha-Ketoglutarate, 2-Oxoglutarate  (cytosol)
   Genes: ACS12 or ACS10 or ASP4 or ASP2

2. Asp aminotransferase, EC 2.6.1.1
   Glutamate + Oxaloacetate -> alpha-Ketoglutarate, 2-Oxoglutarate + Aspartate  (chloroplast)
   Genes: AAT or ASP5 Closed in the default model.

3. Asp aminotransferase, EC 2.6.1.1
   Oxaloacetate + Glutamate <-> alpha-Ketoglutarate, 2-Oxoglutarate + Aspartate  (mitochondrion)
   Genes: ASP3 or ASP1

4. Asp aminotransferase, EC 2.6.1.1
   Oxaloacetate + Glutamate <-> alpha-Ketoglutarate, 2-Oxoglutarate + Aspartate  (peroxisome)
   Genes: ASP3

5. Asnase_c, EC 3.5.1.1
   Asparagine + H2O, water -> Aspartate + Ammonia  (cytosol)
   Genes: 2*(ASPGA1) and 2*(ASPGB1) Closed in the default model.

Subsystem: aspartate synthesis